SRR22360836_bin.2 (ParkinsonLab/Chicken_microbiome): fatty acid biosynthesis initiation I
Organism: an organism or community that the file does not name
12 reactions and 3 genes.

1. Acetyl-CoA carbon-dioxide ligase (rxn05321_c0), EC 2.1.3.15
   Acetyl-CoA + carboxybiotin -> Malonyl-CoA + BIOT  (cytosol)

2. Malonyl-CoA:[acyl-carrier-protein] S-malonyltransferase (rxn05465_c0), EC 2.3.1.39
   Malonyl-CoA + ACP -> CoA + Malonyl-acyl-carrierprotein-  (cytosol)
   Genes: k141_52603_1668_739

3. Octanoyl-[acyl-carrier protein]:malonyl-[acyl-carrier-protein] C-acyltransferase (decarboxylating) (rxn05343_c0), EC 2.3.1.179, 2.3.1.41
   H+ + Octanoyl-ACP + Malonyl-acyl-carrierprotein- -> CO2 + 3-oxodecanoyl-acp + ACP  (cytosol)
   Genes: k141_101477_509_1735 or k141_52603_2648_1719

4. acetyl-CoA:[acyl-carrier-protein] S-acetyltransferase (rxn05349_c0), EC 2.3.1.180
   Acetyl-CoA + ACP <-> CoA + Acetyl-ACP  (cytosol)
   Genes: k141_52603_2648_1719

5. Acyl-[acyl-carrier-protein]:malonyl-[acyl-carrier-protein] C-acyltransferase (decarboxylating) (rxn05347_c0), EC 2.3.1.179, 2.3.1.41
   H+ + Malonyl-acyl-carrierprotein- + Acetyl-ACP -> CO2 + ACP + Acetoacetyl-ACP  (cytosol)
   Genes: k141_101477_509_1735 or k141_52603_2648_1719

6. Tetradecanoyl-[acyl-carrier protein]:malonyl-[acyl-carrier-protein] C-acyltransferase (decarboxylating) (rxn05344_c0), EC 2.3.1.179, 2.3.1.41
   H+ + Myristoyl-ACP + Malonyl-acyl-carrierprotein- -> CO2 + ACP + 3-oxohexadecanoyl-acp  (cytosol)
   Genes: k141_101477_509_1735 or k141_52603_2648_1719

7. dodecanoyl-[acyl-carrier-protein]:malonyl-[acyl-carrier-protein] C-acyltransferase (decarboxylating) (rxn05345_c0), EC 2.3.1.179, 2.3.1.41
   H+ + Dodecanoyl-ACP + Malonyl-acyl-carrierprotein- -> CO2 + ACP + 3-oxotetradecanoyl-acp  (cytosol)
   Genes: k141_101477_509_1735 or k141_52603_2648_1719

8. butyryl-[acyl-carrier protein]:malonyl-[acyl-carrier-protein] C-acyltransferase (decarboxylating) (rxn05346_c0), EC 2.3.1.179, 2.3.1.41
   H+ + Butyryl-ACP + Malonyl-acyl-carrierprotein- -> CO2 + ACP + 3-Oxohexanoyl-[acp]  (cytosol)
   Genes: k141_101477_509_1735 or k141_52603_2648_1719

9. Decanoyl-[acyl-carrier protein]:malonyl-[acyl-carrier-protein] C-acyltransferase (decarboxylating) (rxn05348_c0), EC 2.3.1.179, 2.3.1.41
   H+ + Decanoyl-ACP + Malonyl-acyl-carrierprotein- -> CO2 + ACP + 3-oxododecanoyl-acp  (cytosol)
   Genes: k141_101477_509_1735 or k141_52603_2648_1719

10. hexanoyl-[acyl-carrier protein]:malonyl-[acyl-carrier-protein] C-acyltransferase (decarboxylating) (rxn05350_c0), EC 2.3.1.179, 2.3.1.41
   H+ + Hexanoyl-ACP + Malonyl-acyl-carrierprotein- -> CO2 + ACP + 3-oxooctanoyl-acp  (cytosol)
   Genes: k141_101477_509_1735 or k141_52603_2648_1719

11. beta-ketoacyl-ACP synthase (2) (rxn08766_c0), EC 2.3.1.180
   H+ + Acetyl-CoA + Malonyl-acyl-carrierprotein- -> CoA + CO2 + Acetoacetyl-ACP  (cytosol)
   Genes: k141_52603_2648_1719

12. Acetyl-CoA:carbon-dioxide ligase (ADP-forming) (rxn06673_c0), EC 2.1.3.15
   Acetyl-CoA + Carboxybiotin-carboxyl-carrier protein -> Malonyl-CoA + Holo-[carboxylase]  (cytosol)

Genes: k141_101477_509_1735, k141_52603_2648_1719, k141_52603_1668_739